EMBL GEMs Mobiluncus mulieris ATCC 35243: Murein Recycling
Organism: Mobiluncus mulieris ATCC 35243
6 reactions and 1 gene.
The model file names no subsystems; reactions are grouped by the subsystem or pathway that their identifiers have in BiGG, VMH, KEGG or MetaCyc, so a group may be only a fragment of its pathway.

- H2O + Two disacharide linked murein units, tetrapeptide corsslinked tetrapeptide (A2pm->D-ala) (middle of chain) => Two linked disacharide tetrapeptide murein units (uncrosslinked, middle of chain) in the periplasm. Murein D,D-endopeptidase (murein4px4p) (periplasm), encoded by WP_004013237.1.
- Two linked disacharide tetrapeptide murein units (uncrosslinked, middle of chain) => 2 N-Acetyl-D-glucosamine(anhydrous)N-Acetylmuramyl-tetrapeptide in the periplasm. Murein lytic transglycosylase (murein4p4p) (periplasm), no gene assigned.
- N-Acetyl-D-glucosamine(anhydrous)N-Acetylmuramyl-tetrapeptide + H2O => L-alanine-D-glutamate-meso-2,6-diaminoheptanedioate-D-alanine + N-Acetyl-D-glucosamine(anhydrous)N-Acetylmuramic acid in the periplasm. N-Acetyl-D-glucosamine(anhydrous)N-Acetylmuramyl-tetrapeptide amidase (periplasm), no gene assigned.
- H2O + Two disacharide linked murein units, pentapeptide crosslinked tetrapeptide (A2pm->D-ala) (middle of chain) => Two linked disacharide pentapeptide and tetrapeptide murein units (uncrosslinked, middle of chain) in the periplasm. Murein D,D-endopeptidase (murein5px4p) (periplasm), encoded by WP_004013237.1.
- Two linked disacharide tetrapeptide and tripeptide murein units (uncrosslinked, middle of chain) => N-Acetyl-D-glucosamine(anhydrous)N-Acetylmuramyl-tripeptide + N-Acetyl-D-glucosamine(anhydrous)N-Acetylmuramyl-tetrapeptide in the periplasm. Murein lytic transglycosylase (murein4p3p) (periplasm), no gene assigned.
- N-Acetyl-D-glucosamine(anhydrous)N-Acetylmuramyl-tripeptide + H2O => L-alanine-D-glutamate-meso-2,6-diaminoheptanedioate + N-Acetyl-D-glucosamine(anhydrous)N-Acetylmuramic acid in the periplasm. N-Acetyl-D-glucosamine(anhydrous)N-Acetylmuramyl-tripeptide amidase (periplasm), no gene assigned.